One subsystem of AGORA2 Lachnospiraceae bacterium 7 1 58FAA, a genome-scale metabolic model of Lachnospiraceae bacterium 7 1 58FAA, version 2.01: 7 reactions and 4 genes.
Reactions are grouped by the subsystem they have in other AGORA2 strains.

reaction | equation | compartment | EC | gene rule | PMID
Erythrose 4-phosphate dehydrogenase | D-Erythrose 4-phosphate + H2O + NAD+ <=> 4-Phospho-D-erythronate + 2 H+ + NADH | cytoplasm | 1.2.1.72 | HMPREF0995_RS26685 | -
Pyridoxine biosynthesis glutamine amidotransferase | Glyceraldehyde 3-phosphate + L-glutamine + D-ribulose 5-phosphate(2-) => L-glutamate + 3 H2O + H+ + phosphate + Pyridoxal 5-phosphate | cytoplasm | 2.4.2.- | - | -
O-Phospho-4-hydroxy-L-threonine:2-oxoglutarate aminotransferase | L-glutamate + 2-Oxo-3-hydroxy-4-phosphobutanoate <=> 2-Oxoglutarate + O-Phospho-4-hydroxy-L-threonine | cytoplasm | 2.6.1.52 | HMPREF0995_RS26640 | -
4-Hydroxy-L-threonine synthase | H2O + O-Phospho-4-hydroxy-L-threonine => 4-Hydroxy-L-threonine + phosphate | cytoplasm | 4.2.3.1 | HMPREF0995_RS01890 | -
Pyridoxamine Kinase | ATP + Pyridoxamine => ADP + H+ + Pyridoxamine 5-phosphate | cytoplasm | 2.7.1.35 | HMPREF0995_RS13915 | -
Pyridoxal Kinase | ATP + Pyridoxal => ADP + H+ + Pyridoxal 5-phosphate | cytoplasm | 2.7.1.35 | HMPREF0995_RS13915 | -
Pyridoxine Kinase | ATP + Pyridoxine => ADP + H+ + Pyridoxine 5-phosphate | cytoplasm | 2.7.1.35 | HMPREF0995_RS13915 | -

Genes: HMPREF0995_RS01890, HMPREF0995_RS26685, HMPREF0995_RS26640, HMPREF0995_RS13915

Subsystem: Vitamin B6 metabolism